# Cardiolipin Biosynthesis CL(18:2(9Z,12Z)/18:1(9Z)/18:1(9Z)/18:4(6Z,9Z,12Z,15Z)) (SMP0217446)

Organism: Homo sapiens
Category: Metabolic

## Summary
Cardiolipin (CL) is an important component of the inner mitochondrial membrane where it constitutes about 20% of the total lipid composition. It is essential for the optimal function of numerous enzymes that are involved in mitochondrial energy metabolism (Wikipedia). Cardiolipin biosynthesis occurs mainly in the mitochondria, but there also exists an alternative synthesis route for CDP-diacylglycerol that takes place in the endoplasmic reticulum. This second route may supplement this pathway. All membrane-localized enzymes are coloured dark green in the image. First, dihydroxyacetone phosphate (or glycerone phosphate) from glycolysis is used by the cytosolic enzyme glycerol-3-phosphate dehydrogenase [NAD(+)] to synthesize sn-glycerol 3-phosphate. Second, the mitochondrial outer membrane enzyme glycerol-3-phosphate acyltransferase esterifies an acyl-group to the sn-1 position of sn-glycerol 3-phosphate to form 1-acyl-sn-glycerol 3-phosphate (lysophosphatidic acid or LPA). Third, the enzyme 1-acyl-sn-glycerol-3-phosphate acyltransferase converts LPA into phosphatidic acid (PA or 1,2-diacyl-sn-glycerol 3-phosphate) by esterifying an acyl-group to the sn-2 position of the glycerol backbone. PA is then transferred to the inner mitochondrial membrane to continue cardiolipin synthesis. Fourth, magnesium-dependent phosphatidate cytidylyltransferase catalyzes the conversion of PA into CDP-diacylglycerol. Fifth, CDP-diacylglycerol--glycerol-3-phosphate 3-phosphatidyltransferase synthesizes phosphatidylglycerophosphate (PGP). Sixth, phosphatidylglycerophosphatase and protein-tyrosine phosphatase dephosphorylates PGP to form phosphatidylglycerol (PG). Last, cardiolipin synthase catalyzes the synthesis of cardiolipin by transferring a phosphatidyl group from a second CDP-diacylglycerol to PG. It requires a divalent metal cation cofactor.

## References
PMID 16678169, PMID 21173190, PMID 22409430, PMID 18238778, PMID 16460752, PMID 24549054, PMID 7772607, PMID 14702039, PMID 17974005